One subsystem of Path2Models BMID000000142385, a genome-scale metabolic model of Ketogulonicigenium vulgare (strain WSH-001): 3 reactions and 3 genes.
The model assigns no subsystems; reactions are grouped by the KEGG pathway of their KEGG reaction, so a group may be only a fragment of its pathway. Arrows are two-way because the pipeline did not curate directions.

reaction | equation | compartment | EC | gene rule | PMID
5,6-Dihydrouracil amidohydrolase | H2O + 5,6-dihydrouracil <=> H(+) + N-carbamoyl-beta-alaninate | intracellular | 3.5.2.2 | KVU_0522 or KVU_PB0055 | -
3-Oxopropanoate:NAD+ oxidoreductase (decarboxylating, CoA-acetylating) | CoA + 3-oxopropanoate + NAD(+) <=> NADH(2-) + CO(2) + acetyl-CoA(4-) | intracellular | 1.2.1.-, 1.2.1.18, 1.2.1.27 | KVU_0931 | -
3-Oxopropanoate:NADP+ oxidoreductase (decarboxylating, CoA-acetylating) | CO(2) + acetyl-CoA(4-) + NADPH <=> CoA + 3-oxopropanoate + NADP(+) | intracellular | 1.2.1.-, 1.2.1.18 | KVU_0931 | -

Genes: KVU_0522, KVU_PB0055, KVU_0931

Subsystem: beta-Alanine metabolism